3-hydroxypropanoate/4-hydroxybutanate cycle in Nostoc punctiforme
Subsystem of Nostoc-punctiforme (paromita98/RECONSTRUCTION-OF-GENOME-SCALE-METABOLIC-MODEL), a genome-scale metabolic model of Nostoc punctiforme. It holds 30 reactions and 12 genes.

1. carbonate hydro-lyase (carbon-dioxide-forming), EC 4.2.1.1
   H+ + H2CO3 <=> H2O + CO2  (cytosol)
   Genes: NC_010628_1_4848748_4847252 and NC_010628_1_6156274_6157455 and NC_010628_1_6850751_6850233 and NC_010628_1_6851448_6850861 and NC_010628_1_6939823_6939242

2. Acetyl-CoA:acetyl-CoA C-acetyltransferase, EC 2.3.1.16, 2.3.1.9
   2 Acetyl-CoA <=> CoA + Acetoacetyl-CoA  (cytosol)

3. (S)-3-Hydroxybutanoyl-CoA:NAD+ oxidoreductase, EC 1.1.1.35
   NAD + (S)-3-Hydroxybutyryl-CoA <=> H+ + NADH + Acetoacetyl-CoA  (cytosol)
   Genes: NC_010628_1_4313348_4312551

4. 3-oxopropanoate:NADP+ oxidoreductase (CoA-malonylating), EC 1.2.1.18
   NADP + CoA + 3-Oxopropanoate <=> H+ + NADPH + Malonyl-CoA  (cytosol)

5. butanoyl-CoA:acetyl-CoA C-butanoyltransferase, EC 2.3.1.16
   Acetyl-CoA + Butyryl-CoA <=> CoA + 3-Oxohexanoyl-CoA  (cytosol)

6. (S)-Hydroxyhexanoyl-CoA:NAD+ oxidoreductase, EC 1.1.1.35
   NAD + (S)-Hydroxyhexanoyl-CoA <=> H+ + NADH + 3-Oxohexanoyl-CoA  (cytosol)
   Genes: NC_010628_1_4313348_4312551

7. 3-Hydroxypropionyl-CoA hydro-lyase, EC 4.2.1.116
   3-Hydroxypropanoyl-CoA <=> H2O + Acrylyl-CoA  (cytosol)

8. (S)-3-Hydroxyhexadecanoyl-CoA:NAD+ oxidoreductase, EC 1.1.1.35
   NAD + (S)-3-Hydroxyhexadecanoyl-CoA <=> H+ + NADH + 3-Oxopalmitoyl-CoA  (cytosol)
   Genes: NC_010628_1_4313348_4312551

9. (S)-3-Hydroxydodecanoyl-CoA:NAD+ oxidoreductase, EC 1.1.1.35
   NAD + (S)-3-Hydroxydodecanoyl-CoA <=> H+ + NADH + 3-Oxododecanoyl-CoA  (cytosol)
   Genes: NC_010628_1_4313348_4312551

10. (S)-Hydroxydecanoyl-CoA:NAD+ oxidoreductase, EC 1.1.1.35
   NAD + (S)-Hydroxydecanoyl-CoA <=> H+ + NADH + 3-Oxodecanoyl-CoA  (cytosol)
   Genes: NC_010628_1_4313348_4312551

11. (S)-Hydroxyoctanoyl-CoA:NAD+ oxidoreductase, EC 1.1.1.35
   NAD + (S)-Hydroxyoctanoyl-CoA <=> H+ + NADH + 3-Oxooctanoyl-CoA  (cytosol)
   Genes: NC_010628_1_4313348_4312551

12. 3alpha,7alpha,24-trihydroxy-5beta-cholestanoyl-CoA:NAD+ oxidoreductase, EC 1.1.1.35
   NAD + 3alpha,7alpha,24-Trihydroxy-5beta-cholestanoyl-CoA <=> H+ + NADH + 3alpha,7alpha-Dihydroxy-5beta-24-oxocholestanoyl-CoA  (cytosol)
   Genes: NC_010628_1_4313348_4312551

13. 3alpha,7alpha,12alpha,24-tetrahydroxy-5beta-cholestanoyl-CoA:NAD+ oxidoreductase, EC 1.1.1.35
   NAD + 3alpha,7alpha,12alpha,24-Tetrahydroxy-5beta-cholestanoyl-CoA <=> H+ + NADH + 3alpha,7alpha,12alpha-Trihydroxy-5beta-24-oxocholestanoyl-CoA  (cytosol)
   Genes: NC_010628_1_4313348_4312551

14. 3alpha,7alpha,12alpha,24-tetrahydroxy-5beta-cholestanoyl-CoA:NAD+ oxidoreductase, EC 1.1.1.35
   NAD + (24R,25R)-3alpha,7alpha,12alpha,24-Tetrahydroxy-5beta-cholestan-26- oyl-CoA <=> H+ + NADH + 3alpha,7alpha,12alpha-Trihydroxy-5beta-24-oxocholestanoyl-CoA  (cytosol)
   Genes: NC_010628_1_4313348_4312551

15. (3S)-3-Hydroxyacyl-CoA:NAD+ oxidoreductase, EC 1.1.1.35
   NAD + (Hydroxymethylphenyl)succinyl-CoA <=> H+ + NADH + Benzoylsuccinyl-CoA  (cytosol)
   Genes: NC_010628_1_4313348_4312551

16. (S)-3-hydroxyacyl-CoA:NAD+ oxidoreductase, EC 1.1.1.35
   H+ + NADH + 3-Oxoadipyl-CoA => NAD + (3S)-3-Hydroxyadipyl-CoA  (cytosol)
   Genes: NC_010628_1_4313348_4312551

17. Acetyl-CoA carbon-dioxide ligase, EC 2.1.3.15
   Acetyl-CoA + carboxybiotin => Malonyl-CoA + BIOT  (cytosol)
   Genes: NC_010628_1_2096115_2095165 and NC_010628_1_3467997_3467152

18. (3S)-3-Hydroxyacyl-CoA:NAD+ oxidoreductase, EC 1.1.1.35
   NAD + (S)-3-Hydroxyacyl-CoA <=> H+ + NADH + 3-Oxoacyl-CoA  (cytosol)
   Genes: NC_010628_1_4313348_4312551

19. (S)-3-Hydroxytetradecanoyl-CoA:NAD+ oxidoreductase, EC 1.1.1.35
   H+ + NADH + 3-Oxotetradecanoyl-CoA => NAD + (S)-3-Hydroxytetradecanoyl-CoA  (cytosol)
   Genes: NC_010628_1_4313348_4312551

20. rxn07680, EC 1.1.1.35
   NAD + 3-Hydroxy-OPC8-CoA <=> H+ + NADH + 3-Oxo-OPC8-CoA  (cytosol)
   Genes: NC_010628_1_4313348_4312551

21. rxn07684, EC 1.1.1.35
   NAD + 3-Hydroxy-OPC6-CoA <=> H+ + NADH + 3-Oxo-OPC6-CoA  (cytosol)
   Genes: NC_010628_1_4313348_4312551

22. rxn07688, EC 1.1.1.35
   NAD + 3-Hydroxy-OPC4-CoA <=> H+ + NADH + 3-Oxo-OPC4-CoA  (cytosol)
   Genes: NC_010628_1_4313348_4312551

23. 3-hydroxy-5-methylhex-4-enoyl-CoA:NAD+ oxidoreductase, EC 1.1.1.35
   NAD + 3-Hydroxy-5-methylhex-4-enoyl-CoA <=> H+ + NADH + 5-Methyl-3-oxo-4-hexenoyl-CoA  (cytosol)
   Genes: NC_010628_1_4313348_4312551

24. 3-hydroxyacyl-CoA dehydrogenase (3-oxooctadecanoyl-CoA), EC 1.1.1.35
   NAD + (S)-3-Hydroxyoctadecanoyl-CoA => H+ + NADH + 3-Oxostearoyl-CoA  (cytosol)
   Genes: NC_010628_1_4313348_4312551

25. 3-Hydroxy-2-methylpropanoate:NAD+ oxidoreductase, EC 1.1.1.35
   NAD + (2R)-3-hydroxy-2-methylpropanoate <=> H+ + NADH + (2S)-2-methyl-3-oxopropanoate  (cytosol)
   Genes: NC_010628_1_4313348_4312551

26. 4-hydroxybutyrate:CoA ligase (AMP-forming), EC 6.2.1.40
   ATP + CoA + 4-Hydroxybutanoate => PPi + H+ + AMP + 4-Hydroxybutyryl-CoA  (cytosol)
   Genes: NC_010628_1_2510888_2509392

27. succinate-semialdehyde:NADP+ oxidoreductase (CoA-acylating), EC 1.2.1.76
   H+ + NADPH + Succinyl-CoA <=> NADP + CoA + 4-Oxobutanoate  (cytosol)
   Genes: NC_010628_1_2601424_2602779

28. 3-hydroxypropionate:NADP+ oxidoreductase, EC 1.1.1.298
   H+ + NADPH + 3-Oxopropanoate => NADP + Hydracrylic acid  (cytosol)
   Genes: NC_010628_1_2984898_2984164

29. biotin-carboxyl-carrier-protein:carbon-dioxide ligase (ADP-forming), EC 6.3.4.14
   ATP + H2CO3 + Holo-[carboxylase] => Phosphate + H+ + ADP + Carboxybiotin-carboxyl-carrier protein  (cytosol)
   Genes: NC_010628_1_7348239_7346905

30. Acetyl-CoA:carbon-dioxide ligase (ADP-forming), EC 2.1.3.15
   Acetyl-CoA + Carboxybiotin-carboxyl-carrier protein => Malonyl-CoA + Holo-[carboxylase]  (cytosol)
   Genes: NC_010628_1_2096115_2095165 and NC_010628_1_3467997_3467152

Genes: NC_010628_1_4848748_4847252, NC_010628_1_6156274_6157455, NC_010628_1_6850751_6850233, NC_010628_1_6851448_6850861, NC_010628_1_6939823_6939242, NC_010628_1_4313348_4312551, NC_010628_1_2096115_2095165, NC_010628_1_3467997_3467152, NC_010628_1_7348239_7346905, NC_010628_1_2510888_2509392, NC_010628_1_2601424_2602779, NC_010628_1_2984898_2984164